Pathway: Cell cycle - Caulobacter - Brucella abortus bv. 2 86/8/59
KEGG pathway babo04112
Organism: Brucella abortus bv. 2 86/8/59 (Prokaryotes > Bacteria > Alphaproteobacteria > Brucella)
The steps and any description are KEGG's general ones. This genome's genes are matched to them by orthology.
Class: Cellular Processes > Cell growth and death

Cell cycle progression of Caulobacter crescentus is implemented by an elaborate transcriptional regulatory network. During the life cycle, Caulobacter divides asymmetrically producing two distinct cell types with specialized development programs. The sessile stalked cell immediately initiates a new round of division cycle, whereas the motile swarmer cell remains in the G1 phase for a defined interval before differentiating into the stalked cell and entering into the S phase. The division process is centered around three master regulator proteins, DnaA, GcrA, and CtrA. DnaA and GcrA together drive the synthesis of proteins needed to complete DNA replication. CtrA controls the transcription of a diverse group of genes, which are required for essential morphological, metabolic, and cell cycle events.

Interactions and regulation (reference wiring, genes placed by orthology)
* Key: -> activation, -| inhibition, => induced expression, =| repressed expression, --- binding, -+- dissociation, ..> indirect effect, -/- lost interaction, ... state change.
* DK55_875 [aspartyl protease family protein] -> DK55_2401 [podJ]
* DK55_2401 [podJ] --- DK55_643 [pleC]
* DK55_643 [pleC] -> pleD (phosphorylation)
* DK55_643 [pleC] -| divK (dephosphorylation)
* DK55_643 [pleC] --- DK55_604 [divJ]
* divK -| DK55_1044 [cckA]
* DK55_1044 [cckA] -> DK55_1564 [chpT] (phosphorylation)
* DK55_1564 [chpT] -> ctrA (phosphorylation)
* DK55_1564 [chpT] -| DK55_3151 [cpdR] (phosphorylation)
* ctrA => divK; DK55_1411 [ftsQ]; ftsZ; ftsA; ftsW; murG; DK55_522 [ccrM]; pleD; DK55_1670 [rcdA]
* ctrA =| DK55_2401 [podJ]
* DK55_604 [divJ] -> divK; pleD (phosphorylation)
* dnaA => DK55_349 [gcrA]; DK55_2401 [podJ]; dnaB
* DK55_349 [gcrA] => ctrA; DK55_2401 [podJ]; DK55_643 [pleC]
* DK55_349 [gcrA] =| dnaB
* lon -| DK55_522 [ccrM]
* the complex of DK55_1118 [clpP] + clpX -| ctrA
* the complex of DK55_1118 [clpP] + clpX -| DK55_3151 [cpdR]

Genes
* lon (DK55_1116): ATP-dependent protease La [K01338; EC 3.4.21.53]
* DK55_1118: clp protease family protein [K01358; EC 3.4.21.92]
* dnaA (DK55_24): chromosomal replication initiator protein DnaA [K02313]
* dnaB (DK55_484): replicative DNA helicase [K02314; EC 5.6.2.3]
* pleD (DK55_2598): response regulator [K02488; EC 2.7.7.65]
* murG (DK55_1415): undecaprenyldiphospho-muramoylpentapeptide beta-N-acetylglucosaminyltransferase [K02563; EC 2.4.1.227]
* ftsZ (DK55_1409): cell division protein FtsZ [K03531]
* clpX (DK55_1117): ATP-dependent Clp protease, ATP-binding subunit ClpX [K03544]
* ftsW (DK55_1416): cell division protein FtsW [K03588; EC 2.4.99.28]
* DK55_1411: cell division FtsQ family protein [K03589]
* ftsA (DK55_1410): cell division protein FtsA [K03590]
* DK55_875: aspartyl protease family protein [K06985]
* DK55_643: sensory box protein [K07716; EC 2.7.13.3]
* DK55_604: his Kinase A domain protein [K11357; EC 2.7.13.3]
* divK (DK55_2597): response regulator [K11443]
* rseP (DK55_1160): RIP metalloprotease RseP [K11749; EC 3.4.24.-]
* DK55_522: DNA methylase family protein [K13581; EC 2.1.1.72]
* DK55_2401: localization factor PodJL [K13582]
* DK55_349: GcrA cell cycle regulator [K13583]
* ctrA (DK55_1565): response regulator [K13584]
* DK55_1044: sensory box protein [K13587; EC 2.7.13.3]
* DK55_1564: hypothetical protein [K13588]
* DK55_3151: response regulator [K13589]
* DK55_1670: regulator of CtrA degradation [K13592]
